Model Exported from COBRA Toolbox (emilpaulitz/PCM): IMP synthesis
Organism: Arabidopsis thaliana
7 reactions and 7 genes.

reaction | equation | compartment | EC | gene rule | PMID
AICAR transformylase | 10-Formyltetrahydrofolate + 5-amino-1-(5-phospho-D-ribosyl)imidazole-4-carboxamide -> 5,6,7,8-Tetrahydrofolate + 5-Formamidoimidazole-4-carboxamide ribotide | chloroplast | 2.1.2.3 | - | -
PRAM_GAR lygase | Adenosine 5-triphosphate + Glycine + 5-phospho-beta-D-ribosylaminium -> Adenosine 5-diphosphate + Orthophosphate + H+, proton + 5-phosphoribosylglycineamide | chloroplast | 6.3.4.13 | LOC120091033 or lcl_NC_052359.1_prot_XP_038904752.1_789 or lcl_NC_052359.1_prot_XP_038904753.1_790 | -
MTHF_nfgar formyltransferase | 10-Formyltetrahydrofolate + 5-phosphoribosylglycineamide -> H+, proton + 5,6,7,8-Tetrahydrofolate + 5-phosphoribosyl-formylglycinamide | chloroplast | 2.1.2.2 | LOC120084569 | -
FGAM_L-glutamate amido-ligase | H2O, water + Adenosine 5-triphosphate + Glutamine + 5-phosphoribosyl-formylglycinamide -> Adenosine 5-diphosphate + Orthophosphate + Glutamate + H+, proton + 5-phosphoribosyl-N-formyl glycineamidine | chloroplast | 6.3.5.3 | - | -
2-Formamido-5-phospo-ribosyl acetamide cyclo-ligase | Adenosine 5-triphosphate + 5-phosphoribosyl-N-formyl glycineamidine -> Adenosine 5-diphosphate + Orthophosphate + H+, proton + 5-Aminoimidazole ribonucleotide | chloroplast | 6.3.3.1 | LOC120092468 or lcl_NC_052360.1_prot_XP_038906488.1_94 | -
PIMCAR carboxy-lyase | CO2, carbon dioxide + 5-Aminoimidazole ribonucleotide -> H+, proton + 5-amino-1-(5-phosphonato-D-ribosyl)imidazolium-4-carboxylate | chloroplast | 4.1.1.21 | LOC120076308 | -
SAICAR synthetase | Adenosine 5-triphosphate + Aspartate + 5-amino-1-(5-phosphonato-D-ribosyl)imidazolium-4-carboxylate -> Adenosine 5-diphosphate + Orthophosphate + 2 H+, proton + (2S)-2-[5-amino-1-(5-O-phosphonato-beta-D-ribosyl)imidazole-4-carboxamido]succinate | chloroplast | 6.3.2.6 | - | -

Genes: LOC120092468, lcl_NC_052360.1_prot_XP_038906488.1_94, LOC120084569, LOC120076308, LOC120091033, lcl_NC_052359.1_prot_XP_038904752.1_789, lcl_NC_052359.1_prot_XP_038904753.1_790